iMS837_ALA_acetate (SBGlab/GEM-Synechococcus-elongatus-PCC-7942-iMS837): Fatty acid biosynthesis
Organism: Synechococcus elongatus PCC 7942 = FACHB-805
7 reactions and 4 genes.
The model file names no subsystems; reactions are grouped by the subsystem or pathway that their identifiers have in BiGG, VMH, KEGG or MetaCyc, so a group may be only a fragment of its pathway.

1. 3-hydroxyacyl-[acyl-carrier-protein] dehydratase (n-C4:0) (3HAD40_1), EC 2.3.1.-, 2.3.1.85, 2.3.1.86
   (3R)-3-Hydroxybutanoyl-[acyl-carrier protein] <-> H2O + But-2-enoyl-[acyl-carrier protein]  (cytosol)
   Genes: Synpcc7942_0930

2. 3-oxoacyl-[acyl-carrier-protein] reductase (n-C4:0) (3OAR40_1), EC 1.1.1.100, 2.3.1.-, 2.3.1.85
   (3R)-3-Hydroxybutanoyl-[acyl-carrier protein] + NADP+ <-> Acetoacetyl-[acp] + H+ + NADPH  (cytosol)
   Genes: Synpcc7942_0684

3. Aldehyde reductase octadecanal NADP (ALDR18)
   H+ + NADPH + Octadecanoyl-[acyl-carrier protein] -> Acyl-carrier protein + NADP+ + Octadecanal  (cytosol)
   Genes: Synpcc7942_1594

4. Aldehyde decarbonylase- C17 forming (ALDDC17)
   Oxygen + H+ + 2 NADPH + Octadecanal -> H2O + 2 NADP+ + Formate + Heptadecane  (cytosol)
   Genes: Synpcc7942_1593

5. fatty acyl ACP hydrolase (FA181ACPHi), EC 3.1.2.14
   Oleoyl-[acyl-carrier protein] -> Acyl-carrier protein + H+ + Oleoyl  (cytosol)

6. stearoyl-CoA desaturase (delta-12 desaturase) (DES_12)
   Oleoyl-[acyl-carrier protein] + Oxygen + 2 H+ + 2 Reduced ferredoxin -> 2 H2O + 2 Oxidized ferredoxin + linoleoyl-ACP (n-C18:2ACP)  (cytosol)

7. stearoyl-CoA desaturase (delta-15 desaturase) (DES_15)
   Oxygen + 2 H+ + 2 Reduced ferredoxin + linoleoyl-ACP (n-C18:2ACP) -> 2 H2O + 2 Oxidized ferredoxin + α-lineloyl-ACP (n-C18:3ACP)  (cytosol)

Genes: Synpcc7942_0930, Synpcc7942_0684, Synpcc7942_1594, Synpcc7942_1593